One subsystem of Lactobacillus fermentum strain 279 (Tjmoutinho/Lactobacillus), a genome-scale metabolic model of Limosilactobacillus fermentum: 8 reactions and 10 genes.
The model file names no subsystems; reactions are grouped by the subsystem or pathway that their identifiers have in BiGG, VMH, KEGG or MetaCyc, so a group may be only a fragment of its pathway.

1. ATP:thiamine diphosphotransferase, EC 2.7.6.2
   ATP + Thiamin <-> AMP + TPP + H+  (cytosol)
   Genes: 1613_._165_._peg_._443

2. ATP:thiamin-phosphate phosphotransferase, EC 2.7.4.16
   ATP + H+ + Thiamine phosphate <-> ADP + TPP  (cytosol)
   Genes: 1613_._165_._peg_._741

3. Thiamin hydrolase, EC 3.5.99.2
   H2O + Thiamin -> H+ + Toxopyrimidine + 4-Methyl-5--2-hydroxyethyl-thiazole  (cytosol)
   Genes: 1613_._165_._peg_._886

4. ATP:4-amino-5-hydroxymethyl-2-methylpyrimidine 5-phosphotransferase, EC 2.7.1.49
   ATP + Toxopyrimidine <-> ADP + H+ + 4-Amino-5-phosphomethyl-2-methylpyrimidine  (cytosol)
   Genes: 1613_._165_._peg_._1987 or 1613_._165_._peg_._1989

5. ATP:4-amino-2-methyl-5-phosphomethylpyrimidine phosphotransferase, EC 2.7.4.7
   ATP + H+ + 4-Amino-5-phosphomethyl-2-methylpyrimidine <-> ADP + 4-Amino-2-methyl-5-diphosphomethylpyrimidine  (cytosol)
   Genes: 1613_._165_._peg_._1987 or 1613_._165_._peg_._1989

6. 2-methyl-4-amino-5-hydroxymethylpyrimidine-diphosphate:4-methyl-5-(2-phosphoethyl)-thiazole 2-methyl-4-aminopyridine-5-methenyltransferase, EC 2.5.1.3
   4-Methyl-5--2-phosphoethyl-thiazole + 4-Amino-2-methyl-5-diphosphomethylpyrimidine <-> PPi + Thiamine phosphate  (cytosol)
   Genes: 1613_._165_._peg_._1988

7. ATP:4-methyl-5-(2-hydroxyethyl)-thiazole 2-phosphotransferase, EC 2.7.1.50
   ATP + 4-Methyl-5--2-hydroxyethyl-thiazole <-> ADP + H+ + 4-Methyl-5--2-phosphoethyl-thiazole  (cytosol)
   Genes: 1613_._165_._peg_._1986

8. 1-Deoxy-D-xylulose-5-phosphate pyruvate-lyase (carboxylating), EC 2.2.1.7
   Pyruvate + H+ + Glyceraldehyde3-phosphate -> CO2 + 1-deoxy-D-xylulose5-phosphate  (cytosol)
   Genes: 1613_._165_._peg_._1035 or 1613_._165_._peg_._1100 or 1613_._165_._peg_._1101

Subsystem: Thiamine metabolism